2702.101 (emmamglass/bacterialvaginosis_interactions): Selenocompound metabolism
Organism: Gardnerella vaginalis
4 reactions and 9 genes.
The model file names no subsystems; reactions are grouped by the subsystem or pathway that their identifiers have in BiGG, VMH, KEGG or MetaCyc, so a group may be only a fragment of its pathway.
The model names genes by KEGG entries, such as mcb:Mycch_2458. These are probably homologs, not this organism's own genes.

1. Hydrogen selenide:NADP+ oxidoreductase, EC 1.8.1.-, 1.8.1.9
   Selenite + 3 NADPH + 4 H+ ⇌ Selenide + 3 H2O + 3 NADP  (cytosol)
   Genes: mcb:Mycch_2458 or tmar:MARIT_0467 or gvg:HMPREF0421_20118

2. methaneselenol:NADP+ oxidoreductase, EC 1.8.1.9
   Methylselenic acid + 2 NADPH + 3 H+ ⇌ Methaneselenol + 2 H2O + 2 NADP  (cytosol)
   Genes: mcb:Mycch_2458 or tmar:MARIT_0467 or gvg:HMPREF0421_20118

3. ATP:selenate adenylyltransferase, EC 2.7.7.4
   Selenate + ATP ⇌ PPi + Adenylylselenate  (cytosol)
   Genes: pmob:HG718_01310 or gak:X907_0578 or rpd:RPD_1153 or abq:ABAZ39_06030 or bgz:XH91_06245

4. 5-methyltetrahydropteroyltri-L-glutamate:L-selenohomocysteine Se-methyltransferase, EC 2.1.1.13, 2.1.1.14
   5-Methyltetrahydropteroyltri-L-glutamate + Selenohomocysteine ⇌ Tetrahydropteroyltri-L-glutamate + Selenomethionine  (cytosol)
   Genes: daa:AKL17_2636

Genes: mcb:Mycch_2458, tmar:MARIT_0467, gvg:HMPREF0421_20118, pmob:HG718_01310, gak:X907_0578, rpd:RPD_1153, abq:ABAZ39_06030, bgz:XH91_06245, daa:AKL17_2636